Fructose and mannose metabolism in Shewanella putrefaciens (strain 200)
Subsystem of Path2Models BMID000000142148, a genome-scale metabolic model of Shewanella putrefaciens (strain 200). It holds 8 reactions and 5 genes.
The model assigns no subsystems; reactions are grouped by the KEGG pathway of their KEGG reaction, so a group may be only a fragment of its pathway. Arrows are two-way because the pipeline did not curate directions.

1. D-fructose-1,6-bisphosphate D-glyceraldehyde-3-phosphate-lyase (glycerone-phosphate-forming) (MNXR2184_i), EC 4.1.2.13
   D-fructofuranose 1,6-bisphosphate(4-) <=> D-glyceraldehyde 3-phosphate + glycerone phosphate  (intracellular)
   Genes: Sput200_0871

2. D-glyceraldehyde-3-phosphate aldose-ketose-isomerase (MNXR5115_i), EC 5.3.1.1
   glycerone phosphate <=> D-glyceraldehyde 3-phosphate  (intracellular)
   Genes: Sput200_2981

3. D-Fructose 1-phosphate D-glyceraldehyde-3-phosphate-lyase (MNXR2185_i), EC 4.1.2.13
   D-glyceraldehyde + glycerone phosphate <=> D-fructofuranose 1-phosphate(2-)  (intracellular)
   Genes: Sput200_0871

4. D-Fructose-1,6-bisphosphate 1-phosphohydrolase (MNXR39683_i), EC 3.1.3.11
   H2O + D-fructofuranose 1,6-bisphosphate(4-) <=> beta-D-fructofuranose 6-phosphate(2-) + phosphate  (intracellular)
   Genes: Sput200_0608

5. ATP:D-fructose 6-phosphotransferase (MNXR35952_i), EC 2.7.1.1, 2.7.1.4
   H(+) + ADP + beta-D-fructofuranose 6-phosphate(2-) <=> beta-D-fructofuranose + ATP  (intracellular)
   Genes: Sput200_1381

6. ATP:D-fructose-6-phosphate 1-phosphotransferase (MNXR39694_i), EC 2.7.1.11
   H(+) + D-fructofuranose 1,6-bisphosphate(4-) + ADP <=> ATP + beta-D-fructofuranose 6-phosphate(2-)  (intracellular)
   Genes: Sput200_0608

7. diphosphate:D-fructose-6-phosphate 1-phosphotransferase (MNXR39690_i), EC 2.7.1.90
   H(+) + D-fructofuranose 1,6-bisphosphate(4-) + phosphate <=> diphosphate(3-) + beta-D-fructofuranose 6-phosphate(2-)  (intracellular)
   Genes: Sput200_0608

8. D-mannose 6-phosphate 1,6-phosphomutase (MNXR4351_i), EC 5.4.2.8
   alpha-D-mannose 1-phosphate(2-) <=> D-mannopyranose 6-phosphate(2-)  (intracellular)
   Genes: Sput200_1466

Genes: Sput200_0871, Sput200_2981, Sput200_0608, Sput200_1381, Sput200_1466